AGORA2 Eggerthella lenta DSM 2243: Vitamin B2 metabolism
Organism: Eggerthella lenta DSM 2243
4 reactions and 4 genes.

1. GTP diphosphokinase, EC 2.7.6.5
   ATP + GTP → AMP + Guanosine 3-diphosphate 5-triphosphate + H+  (cytosol)
   Genes: g.1738.peg.2301 or g.1738.peg.922

2. 5-Nucleotidase (dTMP), EC 3.1.3.35, 3.1.3.5, 3.1.3.89
   H2O + NMN → phosphate + N-Ribosylnicotinamide  (cytosol)
   Genes: g.1738.peg.582

3. Riboflavin Kinase, EC 2.7.1.26
   ATP + Riboflavin → ADP + FMN + H+  (cytosol)
   Genes: 479437.5.1864_19_17.peg

4. FMN Adenylyltransferase, EC 2.7.7.2
   ATP + FMN + H+ → FAD + Diphosphate  (cytosol)
   Genes: 479437.5.1864_19_17.peg

Genes: 479437.5.1864_19_17.peg, g.1738.peg.2301, g.1738.peg.922, g.1738.peg.582